Riboflavin metabolism in Lacticaseibacillus casei BL23
Subsystem of Lactobacillus casei BL23 (Tjmoutinho/Lactobacillus), a genome-scale metabolic model of Lacticaseibacillus casei BL23. It holds 3 reactions and 2 genes.
The model file names no subsystems; reactions are grouped by the subsystem or pathway that their identifiers have in BiGG, VMH, KEGG or MetaCyc, so a group may be only a fragment of its pathway.

1. ATP:riboflavin 5'-phosphotransferase, EC 2.7.1.26
   ATP + Riboflavin <=> ADP + FMN + H+  (cytosol)
   Genes: 543734_._4_._peg_._1689 and 543734_._4_._peg_._1689

2. ATP:FMN adenylyltransferase, EC 2.7.7.2
   ATP + FMN => PPi + FAD  (cytosol)
   Genes: 543734_._4_._peg_._1689 and 543734_._4_._peg_._1689

3. 2,5-Diamino-6-hydroxy-4-(5-phosphoribosylamino)-pyrimidine 2-aminohydrolase, EC 3.5.4.26
   H2O + H+ + 2,5-Diamino-6-(5'-phosphoribosylamino)-4-pyrimidineone => NH3 + 5-Amino-6--5-phosphoribosylaminouracil  (cytosol)
   Genes: 543734_._4_._peg_._1270

Genes: 543734_._4_._peg_._1689, 543734_._4_._peg_._1270